One subsystem of P3_C10 (Mvgnu/glyclact), a genome-scale metabolic model of an organism or community that the file does not name: 13 reactions and 17 genes.
The model file names no subsystems; reactions are grouped by the subsystem or pathway that their identifiers have in BiGG, VMH, KEGG or MetaCyc, so a group may be only a fragment of its pathway.

reaction | equation | compartment | EC | gene rule | PMID
Alanine glyoxylate aminotransferase  irreversible | L-Alanine + Glyoxylate <=> Glycine + Pyruvate | cytosol | 2.6.1.44 | DEICAJGL_01976 | -
Glycine hydroxymethyltransferase, reversible | L-Serine + 5,6,7,8-Tetrahydrofolate <=> Glycine + H2O + 5,10-Methylenetetrahydrofolate | cytosol | 2.1.2.1 | DEICAJGL_00190 | -
Glycine C-acetyltransferase | Acetyl-CoA + Glycine <=> L-2-Amino-3-oxobutanoate + CoA | cytosol | 2.3.1.29, 2.3.1.37 | DEICAJGL_03241 | -
D-serine dehydrogenase | NADP+ + D-Serine <=> 2-Aminomalonate semialdehyde + H+ + NADPH | cytosol | - | - | -
L-serine dehydrogenase | NADP+ + L-Serine <=> 2-Aminomalonate semialdehyde + H+ + NADPH | cytosol | 1.1.1.276 | DEICAJGL_03834 | -
Glycerate kinase | ATP + (R)-Glycerate => D-Glycerate 2-phosphate + ADP + H+ | cytosol | 2.7.1.165, 2.7.1.31 | DEICAJGL_05140 | -
Homoserine dehydrogenase  NADH   irreversible | L-Aspartate 4-semialdehyde + H+ + NADH => L-Homoserine + NAD+ | cytosol | 1.1.1.3 | DEICAJGL_01813 | -
Phosphoglycerate dehydrogenase | 3-Phospho-D-glycerate + NAD+ => 3-Phosphohydroxypyruvate + H+ + NADH | cytosol | 1.1.1.95 | DEICAJGL_01332 | -
Phosphoserine transaminase | 3-Phosphohydroxypyruvate + L-Glutamate => 2-Oxoglutarate + O-Phospho-L-serine | cytosol | 2.6.1.52 | DEICAJGL_01333 | -
Sarcosine oxidase | H2O + O2 + Sarcosine => Formaldehyde + Glycine + Hydrogen peroxide | cytosol | 1.5.3.1 | DEICAJGL_01604 or DEICAJGL_04325 | -
D-serine deaminase | D-Serine => Ammonium + Pyruvate | cytosol | 4.3.1.18 | DEICAJGL_05425 | -
L-serine deaminase | L-Serine => Ammonium + Pyruvate | cytosol | 4.3.1.15, 4.3.1.17, 4.3.1.19 | DEICAJGL_01917 or DEICAJGL_01975 or (DEICAJGL_01916 and DEICAJGL_01917) or (DEICAJGL_03837 and DEICAJGL_03838) | -
L-threonine dehydrogenase | NAD+ + L-Threonine => L-2-Amino-3-oxobutanoate + H+ + NADH | cytosol | 1.1.1.103 | DEICAJGL_03240 | -

Subsystem: Glycine and Serine Metabolism